One subsystem of 1547597.7 (emmamglass/ProbioticsAndWomensHealth), a genome-scale metabolic model of Sanguibacteroides justesenii: 4 reactions and 6 genes.
The model file names no subsystems; reactions are grouped by the subsystem or pathway that their identifiers have in BiGG, VMH, KEGG or MetaCyc, so a group may be only a fragment of its pathway.
Identifiers like dalk:DSCA_58830 are KEGG genes, often of other species, which seem to stand in for this genome's matching genes.

1. Propanoyl-Coa:(Acceptor) 2,3-Oxidoreductase, EC 1.3.99.3
   Acrylyl-CoA + FADH2 -> Propionyl-CoA + FAD  (cytosol)
   Genes: dalk:DSCA_58830 or lbj:LBJ_1648

2. L-Aspartate 1-Carboxy-Lyase (Beta-Alanine-Forming), EC 4.1.1.11, 4.1.1.15
   L-Aspartate + H+ -> beta-Alanine + CO2  (cytosol)
   Genes: buy:D8S85_00075 or buy:D8S85_13045

3. Pantoate:Beta-Alanine Ligase (Amp-Forming), EC 6.3.2.1
   beta-Alanine + ATP + Pantoate -> PAN + PPi + AMP + 2 H+  (cytosol)
   Genes: buy:D8S85_13040

4. 3-aminopropanal:NAD+ oxidoreductase, EC 1.2.1.-, 1.2.1.19, 1.2.1.3
   3-Aminopropanal + H2O + NAD <-> NADH + 2 H+ + beta-Alanine  (cytosol)
   Genes: buy:D8S85_09550

Genes: dalk:DSCA_58830, lbj:LBJ_1648, buy:D8S85_13040, buy:D8S85_00075, buy:D8S85_13045, buy:D8S85_09550

Subsystem: beta-Alanine metabolism